# Cardiolipin Biosynthesis CL(i-15:0/i-16:0/a-17:0/i-21:0) (PW545647)

Organism: Mus musculus
Category: Metabolic
Propagated by homology from PW465827

## Description
Cardiolipin (CL) is an important component of the inner mitochondrial membrane where it constitutes about 20% of the total lipid composition. It is essential for the optimal function of numerous enzymes that are involved in mitochondrial energy metabolism (Wikipedia). Cardiolipin biosynthesis occurs mainly in the mitochondria, but there also exists an alternative synthesis route for CDP-diacylglycerol that takes place in the endoplasmic reticulum. This second route may supplement this pathway. All membrane-localized enzymes are coloured dark green in the image. First, dihydroxyacetone phosphate (or glycerone phosphate) from glycolysis is used by the cytosolic enzyme glycerol-3-phosphate dehydrogenase [NAD(+)] to synthesize sn-glycerol 3-phosphate. Second, the mitochondrial outer membrane enzyme glycerol-3-phosphate acyltransferase esterifies an acyl-group to the sn-1 position of sn-glycerol 3-phosphate to form 1-acyl-sn-glycerol 3-phosphate (lysophosphatidic acid or LPA). Third, the enzyme 1-acyl-sn-glycerol-3-phosphate acyltransferase converts LPA into phosphatidic acid (PA or 1,2-diacyl-sn-glycerol 3-phosphate) by esterifying an acyl-group to the sn-2 position of the glycerol backbone. PA is then transferred to the inner mitochondrial membrane to continue cardiolipin synthesis. Fourth, magnesium-dependent phosphatidate cytidylyltransferase catalyzes the conversion of PA into CDP-diacylglycerol. Fifth, CDP-diacylglycerol--glycerol-3-phosphate 3-phosphatidyltransferase synthesizes phosphatidylglycerophosphate (PGP). Sixth, phosphatidylglycerophosphatase and protein-tyrosine phosphatase dephosphorylates PGP to form phosphatidylglycerol (PG). Last, cardiolipin synthase catalyzes the synthesis of cardiolipin by transferring a phosphatidyl group from a second CDP-diacylglycerol to PG. It requires a divalent metal cation cofactor.

## Reactions among these elements
1. Dihydroxyacetone phosphate + NADH => Glycerol 3-phosphate + NAD; enzyme: Glycerol-3-phosphate dehydrogenase [NAD(+)], cytoplasmic (Gpd1)
2. Isopentadecanoyl-CoA + Glycerol 3-phosphate => Coenzyme A + LysoPA(i-15:0/0:0); enzyme: Glycerol-3-phosphate acyltransferase

## Proteins
Glycerol-3-phosphate dehydrogenase [NAD(+)], cytoplasmic (Gpd1, P13707); Glycerol-3-phosphate dehydrogenase [NAD(+)], cytoplasmic (Gpd1, Q5DTS5); 1-Acyl-sn-glycerol-3-phosphate acyltransferase epsilon (Agpat5, Q9D1E8); 1-acyl-sn-glycerol-3-phosphate acyltransferase epsilon (Agpat5, Q8CGN6); Phosphatidate cytidylyltransferase 2 (Cds2, Q99L43); Phosphatidate cytidylyltransferase 2 (Cds2, Q6NSU1); CDP-diacylglycerol--glycerol-3-phosphate 3-phosphatidyltransferase, mitochondrial (Pgs1, Q8BHF7); CDP-diacylglycerol--glycerol-3-phosphate 3-phosphatidyltransferase, mitochondrial (Pgs1, Q8R4R7); Phosphatidylglycerophosphatase and protein-tyrosine phosphatase 1 (Ptpmt1, Q66GT5); Phosphatidylglycerophosphatase and protein-tyrosine phosphatase 1 (Ptpmt1, Q9D622); Glycerol-3-phosphate acyltransferase; Cardiolipin synthase

## Genes in the diagram
Gpam, Crls1

## Metabolites
CDP-DG(a-17:0/i-21:0); CDP-DG(i-15:0/i-16:0); Coenzyme A; Cytidine monophosphate; Cytidine triphosphate; Dihydroxyacetone phosphate; Glycerol 3-phosphate; Hydrogen Ion; Isohexadecanoyl-CoA; Isopentadecanoyl-CoA; LysoPA(i-15:0/0:0); NAD; NADH; PG(16:0/16:0); Phosphate; Pyrophosphate; Water